AGORA2 Escherichia coli O157 H7 str 2149: NAD metabolism
Organism: Escherichia coli O157 H7 str 2149
18 reactions and 15 genes.

reaction | equation | compartment | EC | gene rule | PMID
L-aspartate oxidase | L-aspartate + Water + O2 → Hydrogen peroxide + Ammonium + Oxaloacetate | cytosol | 1.4.3.16 | A4C44_RS06510 | -
L-aspartate oxidase | L-aspartate + Fumarate → proton + Iminoaspartate + Succinate | cytosol | 1.4.3.16 | - | -
quinolinate synthase | Dihydroxyacetone phosphate + Iminoaspartate → 2 Water + hydrogenphosphate + quinolinate(2-) | cytosol | 4.1.99.- | A4C44_RS19900 | -
Nicotinate-Nucleotide Diphosphorylase (Carboxylating) | 2 proton + 5-Phospho-alpha-D-ribose 1-diphosphate + quinolinate(2-) → Carbon dioxide + Nicotinate D-ribonucleotide + Diphosphate | cytosol | 2.4.2.19 | A4C44_RS23380 | -
Nicotinate-Nucleotide Adenylyltransferase | ATP + proton + Nicotinate D-ribonucleotide → Deamino-NAD+ + Diphosphate | cytosol | 2.7.7.1, 2.7.7.18 | A4C44_RS20485 | -
NAD synthase (nh3) | ATP + Deamino-NAD+ + Ammonium → AMP + proton + Nicotinamide adenine dinucleotide + Diphosphate | cytosol | 6.3.1.5, 6.3.5.1 | A4C44_RS12030 | -
Nicotinate-nucleotide dimethylbenzimidazole phosphoribosyltransferase | 5,6-Dimethylbenzimidazole + Nicotinate D-ribonucleotide → N1-(5-Phospho-alpha-D-ribosyl)-5,6-dimethylbenzimidazole + proton + Nicotinate | cytosol | 2.4.2.21 | A4C44_RS10255 | -
NAPRTase | proton + Nicotinate + 5-Phospho-alpha-D-ribose 1-diphosphate → Nicotinate D-ribonucleotide + Diphosphate | cytosol | 2.4.2.11 | A4C44_RS18725 | -
Nicotinate D-Ribonucleotide Phosphohydrolase | Water + Nicotinate D-ribonucleotide → Nicotinate D-ribonucleoside + hydrogenphosphate | cytosol | 3.1.3.-, 3.1.3.5 | A4C44_RS21220 | -
nucleotide phosphatase | proton + Nicotinate + alpha-D-Ribose 1-phosphate ⇌ Nicotinate D-ribonucleoside + hydrogenphosphate | cytosol | 2.4.2.1 | A4C44_RS24065 | -
L-aspartate oxidase | L-aspartate + O2 → Hydrogen peroxide + proton + Iminoaspartate | cytosol | 1.4.3.16 | A4C44_RS06510 | -
NAD Kinase | ATP + Nicotinamide adenine dinucleotide → ADP + proton + Nicotinamide adenine dinucleotide phosphate | cytosol | 2.7.1.23 | A4C44_RS06310 | -
NAD kinase (dTTP) | dTTP + Nicotinamide adenine dinucleotide → dTDP + proton + Nicotinamide adenine dinucleotide phosphate | cytosol | 2.7.1.23 | A4C44_RS06310 | -
nicotinamide-nucleotide adenylyltransferase | ATP + proton + NMN → Nicotinamide adenine dinucleotide + Diphosphate | cytosol | 2.7.7.1, 2.7.7.18 | A4C44_RS24035 | -
NMN phosphatase | ADP + proton + NMN → ATP + N-Ribosylnicotinamide | cytosol | 3.1.3.2 | A4C44_RS24035 | -
Purine-Nucleoside Phosphorylase | hydrogenphosphate + N-Ribosylnicotinamide ⇌ proton + Nicotinamide + alpha-D-Ribose 1-phosphate | cytosol | 2.4.2.-, 2.4.2.1 | A4C44_RS24065 | -
nicotinamidase | Water + Nicotinamide → Nicotinate + Ammonium | cytosol | 3.5.1.19 | A4C44_RS11865 | -
NAD(P) transhydrogenase (B-specific) | Nicotinamide adenine dinucleotide + Nicotinamide adenine dinucleotide phosphate - reduced ⇌ Nicotinamide adenine dinucleotide - reduced + Nicotinamide adenine dinucleotide phosphate | cytosol | 1.6.1.1 | A4C44_RS26360 or A4C44_RS12745 or A4C44_RS12750 | -